Fatty acid metabolism - Ustilaginoidea virens
KEGG pathway uvi01212
Organism: Ustilaginoidea virens (Eukaryotes > Fungi > Ascomycetes > Sordariomycetes)
The steps and any description are KEGG's general ones. This genome's genes are matched to them by orthology.
Only part of this genome's gene assignments is listed here.
Class: Pathway map

## Fatty acid biosynthesis, elongation (module M00083, complete in this genome)
Step 1: Acetyl-[acyl-carrier protein] + Malonyl-[acyl-carrier protein] => Acetoacetyl-[acp]. Acetyl-[acyl-carrier protein] + Malonyl-[acyl-carrier protein] <=> Acetoacetyl-[acp] + CO2 + Acyl-carrier protein (R04355, EC 2.3.1.179). Catalysed by 3-oxoacyl-[acyl-carrier-protein] synthase II: UV8b_02903 (66063681).
Step 2: Acetoacetyl-[acp] => (3R)-3-Hydroxybutanoyl-[acyl-carrier protein]. Reaction R04533.
Step 3: (3R)-3-Hydroxybutanoyl-[acyl-carrier protein] => But-2-enoyl-[acyl-carrier protein]. (3R)-3-Hydroxybutanoyl-[acyl-carrier protein] <=> But-2-enoyl-[acyl-carrier protein] + H2O (R04428, EC 2.3.1.86). Catalysed by fatty acid synthase subunit beta, fungi type: UV8b_00913 (66061691).
Step 4: But-2-enoyl-[acyl-carrier protein] => Butyryl-[acp]. Butyryl-[acp] + NADP+ <=> But-2-enoyl-[acyl-carrier protein] + NADPH + H+ (R04430, EC 2.3.1.86, 1.3.1.-). Catalysed by fatty acid synthase subunit beta, fungi type: UV8b_00913; mitochondrial enoyl-[acyl-carrier protein] reductase / trans-2-enoyl-CoA reductase: UV8b_04294 (66065072).
Step 5: Butyryl-[acp] + Malonyl-[acyl-carrier protein] => 3-Oxohexanoyl-[acp]. Butyryl-[acp] + Malonyl-[acyl-carrier protein] <=> 3-Oxohexanoyl-[acp] + CO2 + Acyl-carrier protein (R04952, EC 2.3.1.179). Catalysed by 3-oxoacyl-[acyl-carrier-protein] synthase II: UV8b_02903.
Step 6: 3-Oxohexanoyl-[acp] => (3R)-3-Hydroxyhexanoyl-[acyl-carrier protein]. Reaction R04953.
Step 7: (3R)-3-Hydroxyhexanoyl-[acyl-carrier protein] => trans-Hex-2-enoyl-[acp]. (3R)-3-Hydroxyhexanoyl-[acyl-carrier protein] <=> trans-Hex-2-enoyl-[acp] + H2O (R04954, EC 2.3.1.86). Catalysed by fatty acid synthase subunit beta, fungi type: UV8b_00913.
Step 8: trans-Hex-2-enoyl-[acp] => Hexanoyl-[acp]. Hexanoyl-[acp] + NADP+ <=> trans-Hex-2-enoyl-[acp] + NADPH + H+ (R04956, EC 2.3.1.86, 1.3.1.-). Catalysed by fatty acid synthase subunit beta, fungi type: UV8b_00913; mitochondrial enoyl-[acyl-carrier protein] reductase / trans-2-enoyl-CoA reductase: UV8b_04294.
Step 9: Hexanoyl-[acp] + Malonyl-[acyl-carrier protein] => 3-Oxooctanoyl-[acp]. Hexanoyl-[acp] + Malonyl-[acyl-carrier protein] <=> 3-Oxooctanoyl-[acp] + CO2 + Acyl-carrier protein (R04957, EC 2.3.1.179). Catalysed by 3-oxoacyl-[acyl-carrier-protein] synthase II: UV8b_02903.
Step 10: 3-Oxooctanoyl-[acp] => (3R)-3-Hydroxyoctanoyl-[acyl-carrier protein]. Reaction R04536.
Step 11: (3R)-3-Hydroxyoctanoyl-[acyl-carrier protein] => trans-Oct-2-enoyl-[acp]. (3R)-3-Hydroxyoctanoyl-[acyl-carrier protein] <=> trans-Oct-2-enoyl-[acp] + H2O (R04537, EC 2.3.1.86). Catalysed by fatty acid synthase subunit beta, fungi type: UV8b_00913.
Step 12: trans-Oct-2-enoyl-[acp] => Octanoyl-[acp]. Octanoyl-[acp] + NADP+ <=> trans-Oct-2-enoyl-[acp] + NADPH + H+ (R04959, EC 2.3.1.86, 1.3.1.-). Catalysed by fatty acid synthase subunit beta, fungi type: UV8b_00913; mitochondrial enoyl-[acyl-carrier protein] reductase / trans-2-enoyl-CoA reductase: UV8b_04294.
Step 13: Octanoyl-[acp] + Malonyl-[acyl-carrier protein] => 3-Oxodecanoyl-[acp]. Octanoyl-[acp] + Malonyl-[acyl-carrier protein] <=> 3-Oxodecanoyl-[acp] + CO2 + Acyl-carrier protein (R04960, EC 2.3.1.179). Catalysed by 3-oxoacyl-[acyl-carrier-protein] synthase II: UV8b_02903.
Step 14: 3-Oxodecanoyl-[acp] => (3R)-3-Hydroxydecanoyl-[acyl-carrier protein]. Reaction R04534.
Step 15: (3R)-3-Hydroxydecanoyl-[acyl-carrier protein] => trans-Dec-2-enoyl-[acp]. (3R)-3-Hydroxydecanoyl-[acyl-carrier protein] <=> trans-Dec-2-enoyl-[acp] + H2O (R04535, EC 2.3.1.86). Catalysed by fatty acid synthase subunit beta, fungi type: UV8b_00913.
Step 16: trans-Dec-2-enoyl-[acp] => Decanoyl-[acp]. Decanoyl-[acp] + NADP+ <=> trans-Dec-2-enoyl-[acp] + NADPH + H+ (R04962, EC 2.3.1.86, 1.3.1.-). Catalysed by fatty acid synthase subunit beta, fungi type: UV8b_00913; mitochondrial enoyl-[acyl-carrier protein] reductase / trans-2-enoyl-CoA reductase: UV8b_04294.
Step 17: Decanoyl-[acp] + Malonyl-[acyl-carrier protein] => 3-Oxododecanoyl-[acp]. Decanoyl-[acp] + Malonyl-[acyl-carrier protein] <=> 3-Oxododecanoyl-[acp] + CO2 + Acyl-carrier protein (R04963, EC 2.3.1.179). Catalysed by 3-oxoacyl-[acyl-carrier-protein] synthase II: UV8b_02903.
Step 18: 3-Oxododecanoyl-[acp] => (3R)-3-Hydroxydodecanoyl-[acyl-carrier protein]. Reaction R04964.
Step 19: (3R)-3-Hydroxydodecanoyl-[acyl-carrier protein] => trans-Dodec-2-enoyl-[acp]. (3R)-3-Hydroxydodecanoyl-[acyl-carrier protein] <=> trans-Dodec-2-enoyl-[acp] + H2O (R04965, EC 2.3.1.86). Catalysed by fatty acid synthase subunit beta, fungi type: UV8b_00913.
Step 20: trans-Dodec-2-enoyl-[acp] => Dodecanoyl-[acyl-carrier protein]. Dodecanoyl-[acyl-carrier protein] + NADP+ <=> trans-Dodec-2-enoyl-[acp] + NADPH + H+ (R04725, EC 2.3.1.86, 1.3.1.-). Catalysed by fatty acid synthase subunit beta, fungi type: UV8b_00913; mitochondrial enoyl-[acyl-carrier protein] reductase / trans-2-enoyl-CoA reductase: UV8b_04294.
Step 21: Dodecanoyl-[acyl-carrier protein] + Malonyl-[acyl-carrier protein] => 3-Oxotetradecanoyl-[acp]. Dodecanoyl-[acyl-carrier protein] + Malonyl-[acyl-carrier protein] <=> 3-Oxotetradecanoyl-[acp] + CO2 + Acyl-carrier protein (R04726, EC 2.3.1.179). Catalysed by 3-oxoacyl-[acyl-carrier-protein] synthase II: UV8b_02903.
Step 22: 3-Oxotetradecanoyl-[acp] => (3R)-3-Hydroxytetradecanoyl-[acyl-carrier protein]. Reaction R04566.
Step 23: (3R)-3-Hydroxytetradecanoyl-[acyl-carrier protein] => trans-Tetradec-2-enoyl-[acp]. (3R)-3-Hydroxytetradecanoyl-[acyl-carrier protein] <=> trans-Tetradec-2-enoyl-[acp] + H2O (R04568, EC 2.3.1.86). Catalysed by fatty acid synthase subunit beta, fungi type: UV8b_00913.
Step 24: trans-Tetradec-2-enoyl-[acp] => Tetradecanoyl-[acp]. Tetradecanoyl-[acp] + NADP+ <=> trans-Tetradec-2-enoyl-[acp] + NADPH + H+ (R04967, EC 2.3.1.86, 1.3.1.-). Catalysed by fatty acid synthase subunit beta, fungi type: UV8b_00913; mitochondrial enoyl-[acyl-carrier protein] reductase / trans-2-enoyl-CoA reductase: UV8b_04294.
Step 25: Tetradecanoyl-[acp] + Malonyl-[acyl-carrier protein] => 3-Oxohexadecanoyl-[acp]. Tetradecanoyl-[acp] + Malonyl-[acyl-carrier protein] <=> 3-Oxohexadecanoyl-[acp] + CO2 + Acyl-carrier protein (R04968, EC 2.3.1.179). Catalysed by 3-oxoacyl-[acyl-carrier-protein] synthase II: UV8b_02903.
Step 26: 3-Oxohexadecanoyl-[acp] => (3R)-3-Hydroxypalmitoyl-[acyl-carrier protein]. Reaction R04543.
Step 27: (3R)-3-Hydroxypalmitoyl-[acyl-carrier protein] => trans-Hexadec-2-enoyl-[acp]. (3R)-3-Hydroxypalmitoyl-[acyl-carrier protein] <=> trans-Hexadec-2-enoyl-[acp] + H2O (R04544, EC 2.3.1.86). Catalysed by fatty acid synthase subunit beta, fungi type: UV8b_00913.
Step 28: trans-Hexadec-2-enoyl-[acp] => Hexadecanoyl-[acp]. Hexadecanoyl-[acp] + NADP+ <=> trans-Hexadec-2-enoyl-[acp] + NADPH + H+ (R04970, EC 2.3.1.86, 1.3.1.-). Catalysed by fatty acid synthase subunit beta, fungi type: UV8b_00913; mitochondrial enoyl-[acyl-carrier protein] reductase / trans-2-enoyl-CoA reductase: UV8b_04294.

## beta-Oxidation (module M00087, partly present)
Step 1: Palmitoyl-CoA => trans-Hexadec-2-enoyl-CoA. Palmitoyl-CoA + FAD <=> trans-Hexadec-2-enoyl-CoA + FADH2 (R01279, EC 1.3.8.7). Catalysed by acyl-CoA dehydrogenase: UV8b_06895 (66067672).
Step 2: trans-Hexadec-2-enoyl-CoA <=> (S)-3-Hydroxyhexadecanoyl-CoA. (S)-3-Hydroxyhexadecanoyl-CoA <=> trans-Hexadec-2-enoyl-CoA + H2O (R04738, EC 4.2.1.17). Catalysed by enoyl-CoA hydratase: UV8b_02862 (66063640).
Step 3: (S)-3-Hydroxyhexadecanoyl-CoA <=> 3-Oxopalmitoyl-CoA. Reaction R04737.
Step 4: 3-Oxopalmitoyl-CoA <=> Tetradecanoyl-CoA + Acetyl-CoA. Tetradecanoyl-CoA + Acetyl-CoA <=> CoA + 3-Oxopalmitoyl-CoA (R03991, EC 2.3.1.16). Catalysed by acetyl-CoA acyltransferase 1: UV8b_00621 (66061399), UV8b_05651 (66066428).
Step 5: Tetradecanoyl-CoA => trans-Tetradec-2-enoyl-CoA. Tetradecanoyl-CoA + FAD <=> trans-Tetradec-2-enoyl-CoA + FADH2 (R03990, EC 1.3.8.7). Catalysed by acyl-CoA dehydrogenase: UV8b_06895.
Step 6: trans-Tetradec-2-enoyl-CoA <=> (S)-3-Hydroxytetradecanoyl-CoA. (S)-3-Hydroxytetradecanoyl-CoA <=> trans-Tetradec-2-enoyl-CoA + H2O (R04740, EC 4.2.1.17). Catalysed by enoyl-CoA hydratase: UV8b_02862.
Step 7: (S)-3-Hydroxytetradecanoyl-CoA <=> 3-Oxotetradecanoyl-CoA. Reaction R04739.
Step 8: 3-Oxotetradecanoyl-CoA <=> Lauroyl-CoA + Acetyl-CoA. Lauroyl-CoA + Acetyl-CoA <=> CoA + 3-Oxotetradecanoyl-CoA (R03858, EC 2.3.1.16). Catalysed by acetyl-CoA acyltransferase 1: UV8b_00621, UV8b_05651.
Step 9: Lauroyl-CoA => 2-trans-Dodecenoyl-CoA. Lauroyl-CoA + FAD <=> 2-trans-Dodecenoyl-CoA + FADH2 (R03857, EC 1.3.8.7). Catalysed by acyl-CoA dehydrogenase: UV8b_06895.
Step 10: 2-trans-Dodecenoyl-CoA <=> (S)-3-Hydroxydodecanoyl-CoA. (S)-3-Hydroxydodecanoyl-CoA <=> 2-trans-Dodecenoyl-CoA + H2O (R04170, EC 4.2.1.17). Catalysed by enoyl-CoA hydratase: UV8b_02862.
Step 11: (S)-3-Hydroxydodecanoyl-CoA <=> 3-Oxododecanoyl-CoA. Reaction R04741.
Step 12: 3-Oxododecanoyl-CoA <=> Decanoyl-CoA + Acetyl-CoA. Decanoyl-CoA + Acetyl-CoA <=> CoA + 3-Oxododecanoyl-CoA (R04742, EC 2.3.1.16). Catalysed by acetyl-CoA acyltransferase 1: UV8b_00621, UV8b_05651.
Step 13: Decanoyl-CoA => trans-Dec-2-enoyl-CoA. Decanoyl-CoA + FAD <=> trans-Dec-2-enoyl-CoA + FADH2 (R04754, EC 1.3.8.7). Catalysed by acyl-CoA dehydrogenase: UV8b_06895.
Step 14: trans-Dec-2-enoyl-CoA <=> (S)-Hydroxydecanoyl-CoA. (S)-Hydroxydecanoyl-CoA <=> trans-Dec-2-enoyl-CoA + H2O (R04744, EC 4.2.1.17). Catalysed by enoyl-CoA hydratase: UV8b_02862.
Step 15: (S)-Hydroxydecanoyl-CoA <=> 3-Oxodecanoyl-CoA. Reaction R04743.
Step 16: 3-Oxodecanoyl-CoA <=> Octanoyl-CoA + Acetyl-CoA. Octanoyl-CoA + Acetyl-CoA <=> CoA + 3-Oxodecanoyl-CoA (R03778, EC 2.3.1.16). Catalysed by acetyl-CoA acyltransferase 1: UV8b_00621, UV8b_05651.
Step 17: Octanoyl-CoA => trans-Oct-2-enoyl-CoA. Octanoyl-CoA + FAD <=> trans-Oct-2-enoyl-CoA + FADH2 (R03777, EC 1.3.8.7). Catalysed by acyl-CoA dehydrogenase: UV8b_06895.
Step 18: trans-Oct-2-enoyl-CoA <=> (S)-3-Hydroxyoctanoyl-CoA. (S)-3-Hydroxyoctanoyl-CoA <=> trans-Oct-2-enoyl-CoA + H2O (R04746, EC 4.2.1.17). Catalysed by enoyl-CoA hydratase: UV8b_02862.
Step 19: (S)-3-Hydroxyoctanoyl-CoA <=> 3-Oxooctanoyl-CoA. Reaction R04745.
Step 20: 3-Oxooctanoyl-CoA <=> Hexanoyl-CoA + Acetyl-CoA. Hexanoyl-CoA + Acetyl-CoA <=> CoA + 3-Oxooctanoyl-CoA (R04747, EC 2.3.1.16). Catalysed by acetyl-CoA acyltransferase 1: UV8b_00621, UV8b_05651.
Step 21: Hexanoyl-CoA => trans-Hex-2-enoyl-CoA. Hexanoyl-CoA + FAD <=> trans-Hex-2-enoyl-CoA + FADH2 (R04751, EC 1.3.8.5, 1.3.8.7). Catalysed by acyl-CoA dehydrogenase: UV8b_06895; short-chain 2-methylacyl-CoA dehydrogenase: UV8b_04474 (66065252).
Step 22: trans-Hex-2-enoyl-CoA <=> (S)-Hydroxyhexanoyl-CoA. (S)-Hydroxyhexanoyl-CoA <=> trans-Hex-2-enoyl-CoA + H2O (R04749, EC 4.2.1.17). Catalysed by enoyl-CoA hydratase: UV8b_02862.
Step 23: (S)-Hydroxyhexanoyl-CoA <=> 3-Oxohexanoyl-CoA. Reaction R04748.
Step 24: 3-Oxohexanoyl-CoA <=> Butanoyl-CoA + Acetyl-CoA. Acetyl-CoA + Butanoyl-CoA <=> CoA + 3-Oxohexanoyl-CoA (R01177, EC 2.3.1.16, 2.3.1.9). Catalysed by acetyl-CoA C-acetyltransferase: UV8b_01715 (66062493), UV8b_04449 (66065227); acetyl-CoA acyltransferase 1: UV8b_00621, UV8b_05651.
Step 25: Butanoyl-CoA <=> Crotonoyl-CoA. Butanoyl-CoA + FAD <=> FADH2 + Crotonoyl-CoA (R01175, EC 1.3.8.7). Catalysed by acyl-CoA dehydrogenase: UV8b_06895; short-chain 2-methylacyl-CoA dehydrogenase: UV8b_04474.
Step 26: Crotonoyl-CoA <=> (S)-3-Hydroxybutanoyl-CoA. (S)-3-Hydroxybutanoyl-CoA <=> Crotonoyl-CoA + H2O (R03026, EC 4.2.1.17). Catalysed by enoyl-CoA hydratase: UV8b_02862.
Step 27: (S)-3-Hydroxybutanoyl-CoA <=> Acetoacetyl-CoA. Reaction R01975.
Step 28: Acetoacetyl-CoA <=> Acetyl-CoA. 2 Acetyl-CoA <=> CoA + Acetoacetyl-CoA (R00238, EC 2.3.1.16, 2.3.1.9). Catalysed by acetyl-CoA C-acetyltransferase: UV8b_01715, UV8b_04449; acetyl-CoA acyltransferase 1: UV8b_00621, UV8b_05651.

## Fatty acid biosynthesis, initiation (module M00082, partly present)
Step 1: Acetyl-CoA => Malonyl-CoA. ATP + Acetyl-CoA + HCO3- <=> ADP + Orthophosphate + Malonyl-CoA (R00742, EC 6.4.1.2). Catalysed by acetyl-CoA carboxylase / biotin carboxylase 1: UV8b_03358 (66064136).
Step 2: Malonyl-CoA => Malonyl-[acyl-carrier protein]. Malonyl-CoA + Acyl-carrier protein <=> CoA + Malonyl-[acyl-carrier protein] (R01626, EC 2.3.1.86). Catalysed by fatty acid synthase subunit beta, fungi type: UV8b_00913.
Step 3: From the substrate of step 1: Acetyl-CoA => Acetyl-[acyl-carrier protein]. Acetyl-CoA + Acyl-carrier protein <=> CoA + Acetyl-[acyl-carrier protein] (R01624, EC 2.3.1.86). Catalysed by fatty acid synthase subunit beta, fungi type: UV8b_00913.
Step 4: Acetyl-[acyl-carrier protein] + Malonyl-[acyl-carrier protein] => Acetoacetyl-[acp]. Reaction R04355 (UV8b_02903), as in step 1 of module M00083.

## Further reactions
trans-Hex-2-enoyl-CoA => Hexanoyl-CoA. trans-Hex-2-enoyl-CoA + NADPH + H+ <=> Hexanoyl-CoA + NADP+ (R06985, EC 1.3.1.38). Catalysed by mitochondrial enoyl-[acyl-carrier protein] reductase / trans-2-enoyl-CoA reductase: UV8b_04294.
trans-Oct-2-enoyl-CoA => Octanoyl-CoA. Octanoyl-CoA + NADP+ <=> trans-Oct-2-enoyl-CoA + NADPH + H+ (R03776, EC 1.3.1.38). Catalysed by mitochondrial enoyl-[acyl-carrier protein] reductase / trans-2-enoyl-CoA reductase: UV8b_04294.
trans-Dec-2-enoyl-CoA => Decanoyl-CoA. Decanoyl-CoA + NADP+ <=> trans-Dec-2-enoyl-CoA + NADPH + H+ (R04753, EC 1.3.1.38). Catalysed by mitochondrial enoyl-[acyl-carrier protein] reductase / trans-2-enoyl-CoA reductase: UV8b_04294.
2-trans-Dodecenoyl-CoA => Lauroyl-CoA. Lauroyl-CoA + NADP+ <=> 2-trans-Dodecenoyl-CoA + NADPH + H+ (R03856, EC 1.3.1.38). Catalysed by mitochondrial enoyl-[acyl-carrier protein] reductase / trans-2-enoyl-CoA reductase: UV8b_04294.
trans-Tetradec-2-enoyl-CoA => Tetradecanoyl-CoA. Tetradecanoyl-CoA + NADP+ <=> trans-Tetradec-2-enoyl-CoA + NADPH + H+ (R03989, EC 1.3.1.38). Catalysed by mitochondrial enoyl-[acyl-carrier protein] reductase / trans-2-enoyl-CoA reductase: UV8b_04294.
trans-Hexadec-2-enoyl-CoA => Palmitoyl-CoA. Palmitoyl-CoA + NADP+ <=> trans-Hexadec-2-enoyl-CoA + NADPH + H+ (R01278, EC 1.3.1.38). Catalysed by mitochondrial enoyl-[acyl-carrier protein] reductase / trans-2-enoyl-CoA reductase: UV8b_04294.
(6Z,9Z,12Z,15Z,18Z,21Z)-3-Oxotetracosahexaenoyl-CoA => (4Z,7Z,10Z,13Z,16Z,19Z)-Docosahexaenoyl-CoA. (4Z,7Z,10Z,13Z,16Z,19Z)-Docosahexaenoyl-CoA + Acetyl-CoA <=> CoA + (6Z,9Z,12Z,15Z,18Z,21Z)-3-Oxotetracosahexaenoyl-CoA (R07937, EC 2.3.1.16, 2.3.1.176). Catalysed by acetyl-CoA acyltransferase 1: UV8b_00621, UV8b_05651; sterol carrier protein 2: UV8b_00700 (66061478).
(6Z,9Z,12Z,15Z,18Z)-3-Oxotetracosapentaenoyl-CoA => (4Z,7Z,10Z,13Z,16Z)-Docosapentaenoyl-CoA. (4Z,7Z,10Z,13Z,16Z)-Docosapentaenoyl-CoA + Acetyl-CoA <=> CoA + (6Z,9Z,12Z,15Z,18Z)-3-Oxotetracosapentaenoyl-CoA (R07953, EC 2.3.1.16, 2.3.1.176). Catalysed by acetyl-CoA acyltransferase 1: UV8b_00621, UV8b_05651; sterol carrier protein 2: UV8b_00700.
Hexadecanoic acid => Palmitoyl-CoA. ATP + Hexadecanoic acid + CoA <=> AMP + Palmitoyl-CoA + Diphosphate (R01280, EC 6.2.1.3). Catalysed by long-chain-fatty-acid---CoA ligase: UV8b_01311 (66062089), UV8b_07159 (66067936).
Hexadecanoyl-[acp] => 3-Oxostearoyl-[acp]. Hexadecanoyl-[acp] + Malonyl-[acyl-carrier protein] <=> 3-Oxostearoyl-[acp] + Acyl-carrier protein + CO2 (R07762, EC 2.3.1.179, 2.3.1.199). Catalysed by 3-oxoacyl-[acyl-carrier-protein] synthase II: UV8b_02903; fatty acid elongase 3: UV8b_02740 (66063518).
Hexadecanoyl-[acp] => Palmitoyl-CoA. Hexadecanoyl-[acp] + CoA <=> Palmitoyl-CoA + Acyl-carrier protein (R10700, EC 2.3.1.86). Catalysed by fatty acid synthase subunit beta, fungi type: UV8b_00913.
Palmitoyl-CoA => Hexadecanoic acid. Palmitoyl-CoA + H2O <=> CoA + Hexadecanoic acid (R01274, EC 3.1.2.22). Catalysed by palmitoyl-protein thioesterase: UV8b_01053 (66061831).
Palmitoyl-CoA => 3-Oxostearoyl-CoA. Malonyl-CoA + Palmitoyl-CoA <=> 3-Oxostearoyl-CoA + CoA + CO2 (R07758, EC 2.3.1.199). Catalysed by fatty acid elongase 3: UV8b_02740.
3-Oxostearoyl-CoA => 3-Hydroxyoctadecanoyl-CoA. 3-Oxostearoyl-CoA + NADPH + H+ <=> 3-Hydroxyoctadecanoyl-CoA + NADP+ (R07759, EC 1.1.1.330). Catalysed by 17beta-estradiol 17-dehydrogenase / very-long-chain 3-oxoacyl-CoA reductase: UV8b_05007 (66065785).
3-Hydroxyoctadecanoyl-CoA => (2E)-Octadecenoyl-CoA. 3-Hydroxyoctadecanoyl-CoA <=> (2E)-Octadecenoyl-CoA + H2O (R07760, EC 4.2.1.134). Catalysed by very-long-chain (3R)-3-hydroxyacyl-CoA dehydratase: UV8b_02825 (66063603).
(2E)-Octadecenoyl-CoA => Stearoyl-CoA. (2E)-Octadecenoyl-CoA + NADPH + H+ <=> Stearoyl-CoA + NADP+ (R07761, EC 1.3.1.93). Catalysed by very-long-chain enoyl-CoA reductase: UV8b_00632 (66061410).
Links Stearoyl-CoA and Oleoyl-CoA. Stearoyl-CoA + 2 Ferrocytochrome b5 + Oxygen + 2 H+ <=> Oleoyl-CoA + 2 Ferricytochrome b5 + 2 H2O (R02222, EC 1.14.19.1). Catalysed by stearoyl-CoA desaturase (Delta-9 desaturase): UV8b_01512 (66062290).
Links Oleoyl-CoA and Linoleoyl-CoA. Oleoyl-CoA + 2 Ferrocytochrome b5 + Oxygen + 2 H+ <=> Linoleoyl-CoA + 2 Ferricytochrome b5 + 2 H2O (R11043, EC 1.14.19.6). Catalysed by omega-6 fatty acid desaturase / acyl-lipid omega-6 desaturase (Delta-12 desaturase): UV8b_05224 (66066002).
Linoleoyl-CoA => (9Z,12Z,15Z)-Octadecatrienoyl-CoA. Linoleoyl-CoA + 2 Ferrocytochrome b5 + Oxygen + 2 H+ <=> (9Z,12Z,15Z)-Octadecatrienoyl-CoA + 2 Ferricytochrome b5 + 2 H2O (R12205, EC 1.14.19.-). Catalysed by bifunctional Delta-12/omega-3 fatty acid desaturase: UV8b_06263 (66067040), UV8b_07737 (66068514).
Malonate => Malonyl-CoA. ATP + Malonate + CoA <=> AMP + Diphosphate + Malonyl-CoA (R12300, EC 6.2.1.76, 6.2.1.-). Catalysed by malonyl-CoA/methylmalonyl-CoA synthetase: UV8b_01145 (66061923), UV8b_01604 (66062382).

## Modules complete in this genome
beta-Oxidation, acyl-CoA synthesis (M00086)
Fatty acid elongation in endoplasmic reticulum (M00415)
Fatty acid biosynthesis, elongation (M00083)
